Glutathione metabolism in Staphylococcus aureus M1451
Subsystem of AGORA2 Staphylococcus aureus M1451, a genome-scale metabolic model of Staphylococcus aureus M1451, version 2.01. It holds 6 reactions and 4 genes.

- L-3-Cyanoalanine + L-glutamate + H+ ⇌ gamma-Glutamyl-beta-cyanoalanine + H2O in the cytosol. (5-Glutamyl)-peptide:amino-acid 5-glutamyltransferase (EC 2.3.2.2), encoded by U97_RS04930.
- L-3-Cyanoalanine + L-glutamate + 2 H+ → gamma-Glutamyl-3-aminopropiononitrile + CO2 + H2O in the cytosol. (5-Glutamyl)-peptide:amino-acid 5-glutamyltransferase (EC 2.3.2.2), encoded by U97_RS04930.
- L-cysteinylglycine + H2O → L-cysteine + Glycine in the cytosol. Alanyl Aminopeptidase (Cys-Gly) (EC 3.4.11.1, 3.4.11.2, 3.4.11.23, 3.4.13.-, 3.4.13.18), encoded by U97_RS13385 or U97_RS08420 or U97_RS11305.
- ATP + L-cysteine + L-glutamate → ADP + gamma-L-Glutamyl-L-cysteine + H+ + phosphate in the cytosol. Gamma-Glutamylcysteine Synthetase (EC 6.3.2.2), no gene assigned.
- ATP + gamma-L-Glutamyl-L-cysteine + Glycine → ADP + Reduced glutathione + H+ + phosphate in the cytosol. Glutathione Synthetase (EC 6.3.2.3), no gene assigned.
- L-cysteinylglycine + L-glutamate → Reduced glutathione + H2O in the cytosol. Gamma-glutamyltransferase (EC 2.3.2.2), encoded by U97_RS04930.